modelPP_hLF (edkerk/pcSecYeastSpecies): Reactions with no subsystem (part 110 of 115)
Organism: Komagataella phaffii GS115
18092 reactions and 849 genes.

17856. r_PAS_chr1-1_0292_peptide_translation
   1918 H2O + 959 ATP + 959 GTP + 13 L-Tyrosyl-tRNA(Tyr) + 34 L-Alanyl-tRNA(Ala) + 28 L-Arginyl-tRNA(Arg) + 14 L-Asparaginyl-tRNA(Asn) + 5 L-Cysteinyl-tRNA(Cys) + 19 L-Glutaminyl-tRNA(Gln) + 23 Glycyl-tRNA(Gly) + 8 L-Histidyl-tRNA(His) + 34 L-Isoleucyl-tRNA(Ile) + 49 L-Leucyl-tRNA(Leu) + 44 L-Lysine-tRNA (Lys) + 13 L-Methionyl-tRNA (Met) + 15 L-Phenylalanyl-tRNA(Phe) + 26 L-Prolyl-tRNA(Pro) + 33 L-Seryl-tRNA(Ser) + 29 L-Threonyl-tRNA(Thr) + 31 L-Valyl-tRNA(Val) + 28 L-Aspartyl-tRNA(Asp) + 33 L-Glutamyl-tRNA(Glu) -> 1918 H+ + 1918 Phosphate + 959 ADP + 959 GDP + 13 tRNA(Tyr) + 34 tRNA(Ala) + 28 tRNA(Arg) + 14 tRNA(Asn) + 5 tRNA(Cys) + 19 tRNA(Gln) + 23 tRNA(Gly) + 8 tRNA(His) + 34 tRNA(Ile) + 49 tRNA(Leu) + 44 tRNA(Lys) + 13 tRNA(Met) + 15 tRNA(Phe) + 26 tRNA(Pro) + 33 tRNA(Ser) + 29 tRNA(Thr) + 31 tRNA(Val) + 28 tRNA(Asp) + 33 tRNA (Glu) + PAS_chr1-1_0292_peptide  (cytoplasm)

17857. r_PAS_chr1-1_0302_peptide_translation
   486 H2O + 243 ATP + 243 GTP + 2 L-Tyrosyl-tRNA(Tyr) + 16 L-Alanyl-tRNA(Ala) + 15 L-Arginyl-tRNA(Arg) + 3 L-Asparaginyl-tRNA(Asn) + 7 L-Glutaminyl-tRNA(Gln) + 2 Glycyl-tRNA(Gly) + 2 L-Histidyl-tRNA(His) + 5 L-Isoleucyl-tRNA(Ile) + 13 L-Leucyl-tRNA(Leu) + 17 L-Lysine-tRNA (Lys) + 2 L-Methionyl-tRNA (Met) + L-Phenylalanyl-tRNA(Phe) + 3 L-Prolyl-tRNA(Pro) + 4 L-Seryl-tRNA(Ser) + 5 L-Threonyl-tRNA(Thr) + 9 L-Valyl-tRNA(Val) + 2 L-Aspartyl-tRNA(Asp) + 13 L-Glutamyl-tRNA(Glu) -> 486 H+ + 486 Phosphate + 243 ADP + 243 GDP + 2 tRNA(Tyr) + 16 tRNA(Ala) + 15 tRNA(Arg) + 3 tRNA(Asn) + 7 tRNA(Gln) + 2 tRNA(Gly) + 2 tRNA(His) + 5 tRNA(Ile) + 13 tRNA(Leu) + 17 tRNA(Lys) + 2 tRNA(Met) + tRNA(Phe) + 3 tRNA(Pro) + 4 tRNA(Ser) + 5 tRNA(Thr) + 9 tRNA(Val) + 2 tRNA(Asp) + 13 tRNA (Glu) + PAS_chr1-1_0302_peptide  (cytoplasm)

17858. r_PAS_chr1-1_0331_peptide_translation
   1262 H2O + 631 ATP + 631 GTP + 7 L-Tyrosyl-tRNA(Tyr) + 15 L-Alanyl-tRNA(Ala) + 23 L-Arginyl-tRNA(Arg) + 15 L-Asparaginyl-tRNA(Asn) + 4 L-Cysteinyl-tRNA(Cys) + 14 L-Glutaminyl-tRNA(Gln) + 15 Glycyl-tRNA(Gly) + 6 L-Histidyl-tRNA(His) + 14 L-Isoleucyl-tRNA(Ile) + 27 L-Leucyl-tRNA(Leu) + 42 L-Lysine-tRNA (Lys) + 7 L-Methionyl-tRNA (Met) + 11 L-Phenylalanyl-tRNA(Phe) + 18 L-Prolyl-tRNA(Pro) + 11 L-Seryl-tRNA(Ser) + 12 L-Threonyl-tRNA(Thr) + 4 L-Tryptophanyl-tRNA(Trp) + 23 L-Valyl-tRNA(Val) + 21 L-Aspartyl-tRNA(Asp) + 26 L-Glutamyl-tRNA(Glu) -> 1262 H+ + 1262 Phosphate + 631 ADP + 631 GDP + 7 tRNA(Tyr) + 15 tRNA(Ala) + 23 tRNA(Arg) + 15 tRNA(Asn) + 4 tRNA(Cys) + 14 tRNA(Gln) + 15 tRNA(Gly) + 6 tRNA(His) + 14 tRNA(Ile) + 27 tRNA(Leu) + 42 tRNA(Lys) + 7 tRNA(Met) + 11 tRNA(Phe) + 18 tRNA(Pro) + 11 tRNA(Ser) + 12 tRNA(Thr) + 4 tRNA(Trp) + 23 tRNA(Val) + 21 tRNA(Asp) + 26 tRNA (Glu) + PAS_chr1-1_0331_peptide  (cytoplasm)

17859. r_PAS_chr1-1_0335_peptide_translation
   1002 H2O + 501 ATP + 501 GTP + 4 L-Tyrosyl-tRNA(Tyr) + 16 L-Alanyl-tRNA(Ala) + 14 L-Arginyl-tRNA(Arg) + 6 L-Asparaginyl-tRNA(Asn) + 6 L-Cysteinyl-tRNA(Cys) + 9 L-Glutaminyl-tRNA(Gln) + 8 Glycyl-tRNA(Gly) + 7 L-Histidyl-tRNA(His) + 16 L-Isoleucyl-tRNA(Ile) + 26 L-Leucyl-tRNA(Leu) + 21 L-Lysine-tRNA (Lys) + 6 L-Methionyl-tRNA (Met) + 7 L-Phenylalanyl-tRNA(Phe) + 10 L-Prolyl-tRNA(Pro) + 24 L-Seryl-tRNA(Ser) + 16 L-Threonyl-tRNA(Thr) + L-Tryptophanyl-tRNA(Trp) + 21 L-Valyl-tRNA(Val) + 17 L-Aspartyl-tRNA(Asp) + 15 L-Glutamyl-tRNA(Glu) -> 1002 H+ + 1002 Phosphate + 501 ADP + 501 GDP + 4 tRNA(Tyr) + 16 tRNA(Ala) + 14 tRNA(Arg) + 6 tRNA(Asn) + 6 tRNA(Cys) + 9 tRNA(Gln) + 8 tRNA(Gly) + 7 tRNA(His) + 16 tRNA(Ile) + 26 tRNA(Leu) + 21 tRNA(Lys) + 6 tRNA(Met) + 7 tRNA(Phe) + 10 tRNA(Pro) + 24 tRNA(Ser) + 16 tRNA(Thr) + tRNA(Trp) + 21 tRNA(Val) + 17 tRNA(Asp) + 15 tRNA (Glu) + PAS_chr1-1_0335_peptide  (cytoplasm)

17860. r_PAS_chr1-1_0337_peptide_translation
   342 H2O + 171 ATP + 171 GTP + 3 L-Tyrosyl-tRNA(Tyr) + 4 L-Alanyl-tRNA(Ala) + 11 L-Arginyl-tRNA(Arg) + 6 L-Asparaginyl-tRNA(Asn) + 4 L-Cysteinyl-tRNA(Cys) + 2 L-Glutaminyl-tRNA(Gln) + 8 Glycyl-tRNA(Gly) + 3 L-Histidyl-tRNA(His) + L-Isoleucyl-tRNA(Ile) + 3 L-Leucyl-tRNA(Leu) + 11 L-Lysine-tRNA (Lys) + 5 L-Methionyl-tRNA (Met) + 3 L-Phenylalanyl-tRNA(Phe) + 2 L-Prolyl-tRNA(Pro) + 9 L-Seryl-tRNA(Ser) + 8 L-Threonyl-tRNA(Thr) + L-Tryptophanyl-tRNA(Trp) + L-Glutamyl-tRNA(Glu) -> 342 H+ + 342 Phosphate + 171 ADP + 171 GDP + 3 tRNA(Tyr) + 4 tRNA(Ala) + 11 tRNA(Arg) + 6 tRNA(Asn) + 4 tRNA(Cys) + 2 tRNA(Gln) + 8 tRNA(Gly) + 3 tRNA(His) + tRNA(Ile) + 3 tRNA(Leu) + 11 tRNA(Lys) + 5 tRNA(Met) + 3 tRNA(Phe) + 2 tRNA(Pro) + 9 tRNA(Ser) + 8 tRNA(Thr) + tRNA(Trp) + tRNA (Glu) + PAS_chr1-1_0337_peptide  (cytoplasm)

17861. r_PAS_chr1-1_0345_peptide_translation
   1194 H2O + 597 ATP + 597 GTP + 18 L-Tyrosyl-tRNA(Tyr) + 28 L-Alanyl-tRNA(Ala) + 21 L-Arginyl-tRNA(Arg) + 4 L-Asparaginyl-tRNA(Asn) + L-Cysteinyl-tRNA(Cys) + 12 L-Glutaminyl-tRNA(Gln) + 20 Glycyl-tRNA(Gly) + 8 L-Histidyl-tRNA(His) + 15 L-Isoleucyl-tRNA(Ile) + 23 L-Leucyl-tRNA(Leu) + 27 L-Lysine-tRNA (Lys) + 3 L-Methionyl-tRNA (Met) + 14 L-Phenylalanyl-tRNA(Phe) + 11 L-Prolyl-tRNA(Pro) + 12 L-Seryl-tRNA(Ser) + 18 L-Threonyl-tRNA(Thr) + 2 L-Tryptophanyl-tRNA(Trp) + 15 L-Valyl-tRNA(Val) + 17 L-Aspartyl-tRNA(Asp) + 29 L-Glutamyl-tRNA(Glu) -> 1194 H+ + 1194 Phosphate + 597 ADP + 597 GDP + 18 tRNA(Tyr) + 28 tRNA(Ala) + 21 tRNA(Arg) + 4 tRNA(Asn) + tRNA(Cys) + 12 tRNA(Gln) + 20 tRNA(Gly) + 8 tRNA(His) + 15 tRNA(Ile) + 23 tRNA(Leu) + 27 tRNA(Lys) + 3 tRNA(Met) + 14 tRNA(Phe) + 11 tRNA(Pro) + 12 tRNA(Ser) + 18 tRNA(Thr) + 2 tRNA(Trp) + 15 tRNA(Val) + 17 tRNA(Asp) + 29 tRNA (Glu) + PAS_chr1-1_0345_peptide  (cytoplasm)

17862. r_PAS_chr1-1_0349_peptide_translation
   1230 H2O + 615 ATP + 615 GTP + 8 L-Tyrosyl-tRNA(Tyr) + 16 L-Alanyl-tRNA(Ala) + 13 L-Arginyl-tRNA(Arg) + 9 L-Asparaginyl-tRNA(Asn) + 5 L-Cysteinyl-tRNA(Cys) + 14 L-Glutaminyl-tRNA(Gln) + 12 Glycyl-tRNA(Gly) + 10 L-Histidyl-tRNA(His) + 22 L-Isoleucyl-tRNA(Ile) + 32 L-Leucyl-tRNA(Leu) + 36 L-Lysine-tRNA (Lys) + 7 L-Methionyl-tRNA (Met) + 17 L-Phenylalanyl-tRNA(Phe) + 12 L-Prolyl-tRNA(Pro) + 26 L-Seryl-tRNA(Ser) + 15 L-Threonyl-tRNA(Thr) + L-Tryptophanyl-tRNA(Trp) + 16 L-Valyl-tRNA(Val) + 17 L-Aspartyl-tRNA(Asp) + 19 L-Glutamyl-tRNA(Glu) -> 1230 H+ + 1230 Phosphate + 615 ADP + 615 GDP + 8 tRNA(Tyr) + 16 tRNA(Ala) + 13 tRNA(Arg) + 9 tRNA(Asn) + 5 tRNA(Cys) + 14 tRNA(Gln) + 12 tRNA(Gly) + 10 tRNA(His) + 22 tRNA(Ile) + 32 tRNA(Leu) + 36 tRNA(Lys) + 7 tRNA(Met) + 17 tRNA(Phe) + 12 tRNA(Pro) + 26 tRNA(Ser) + 15 tRNA(Thr) + tRNA(Trp) + 16 tRNA(Val) + 17 tRNA(Asp) + 19 tRNA (Glu) + PAS_chr1-1_0349_peptide  (cytoplasm)

17863. r_PAS_chr1-1_0363_peptide_translation
   6674 H2O + 3337 ATP + 3337 GTP + 52 L-Tyrosyl-tRNA(Tyr) + 81 L-Alanyl-tRNA(Ala) + 75 L-Arginyl-tRNA(Arg) + 94 L-Asparaginyl-tRNA(Asn) + 20 L-Cysteinyl-tRNA(Cys) + 70 L-Glutaminyl-tRNA(Gln) + 81 Glycyl-tRNA(Gly) + 28 L-Histidyl-tRNA(His) + 103 L-Isoleucyl-tRNA(Ile) + 204 L-Leucyl-tRNA(Leu) + 87 L-Lysine-tRNA (Lys) + 29 L-Methionyl-tRNA (Met) + 74 L-Phenylalanyl-tRNA(Phe) + 59 L-Prolyl-tRNA(Pro) + 190 L-Seryl-tRNA(Ser) + 92 L-Threonyl-tRNA(Thr) + 10 L-Tryptophanyl-tRNA(Trp) + 87 L-Valyl-tRNA(Val) + 121 L-Aspartyl-tRNA(Asp) + 111 L-Glutamyl-tRNA(Glu) -> 6674 H+ + 6674 Phosphate + 3337 ADP + 3337 GDP + 52 tRNA(Tyr) + 81 tRNA(Ala) + 75 tRNA(Arg) + 94 tRNA(Asn) + 20 tRNA(Cys) + 70 tRNA(Gln) + 81 tRNA(Gly) + 28 tRNA(His) + 103 tRNA(Ile) + 204 tRNA(Leu) + 87 tRNA(Lys) + 29 tRNA(Met) + 74 tRNA(Phe) + 59 tRNA(Pro) + 190 tRNA(Ser) + 92 tRNA(Thr) + 10 tRNA(Trp) + 87 tRNA(Val) + 121 tRNA(Asp) + 111 tRNA (Glu) + PAS_chr1-1_0363_peptide  (cytoplasm)

17864. r_PAS_chr1-1_0364_peptide_translation
   950 H2O + 475 ATP + 475 GTP + 10 L-Tyrosyl-tRNA(Tyr) + 9 L-Alanyl-tRNA(Ala) + 12 L-Arginyl-tRNA(Arg) + 9 L-Asparaginyl-tRNA(Asn) + 3 L-Cysteinyl-tRNA(Cys) + 9 L-Glutaminyl-tRNA(Gln) + 13 Glycyl-tRNA(Gly) + 2 L-Histidyl-tRNA(His) + 16 L-Isoleucyl-tRNA(Ile) + 19 L-Leucyl-tRNA(Leu) + 26 L-Lysine-tRNA (Lys) + 4 L-Methionyl-tRNA (Met) + 9 L-Phenylalanyl-tRNA(Phe) + 9 L-Prolyl-tRNA(Pro) + 15 L-Seryl-tRNA(Ser) + 14 L-Threonyl-tRNA(Thr) + 2 L-Tryptophanyl-tRNA(Trp) + 21 L-Valyl-tRNA(Val) + 16 L-Aspartyl-tRNA(Asp) + 19 L-Glutamyl-tRNA(Glu) -> 950 H+ + 950 Phosphate + 475 ADP + 475 GDP + 10 tRNA(Tyr) + 9 tRNA(Ala) + 12 tRNA(Arg) + 9 tRNA(Asn) + 3 tRNA(Cys) + 9 tRNA(Gln) + 13 tRNA(Gly) + 2 tRNA(His) + 16 tRNA(Ile) + 19 tRNA(Leu) + 26 tRNA(Lys) + 4 tRNA(Met) + 9 tRNA(Phe) + 9 tRNA(Pro) + 15 tRNA(Ser) + 14 tRNA(Thr) + 2 tRNA(Trp) + 21 tRNA(Val) + 16 tRNA(Asp) + 19 tRNA (Glu) + PAS_chr1-1_0364_peptide  (cytoplasm)

17865. r_PAS_chr1-1_0377_peptide_translation
   2098 H2O + 1049 ATP + 1049 GTP + 14 L-Tyrosyl-tRNA(Tyr) + 20 L-Alanyl-tRNA(Ala) + 23 L-Arginyl-tRNA(Arg) + 28 L-Asparaginyl-tRNA(Asn) + 10 L-Cysteinyl-tRNA(Cys) + 20 L-Glutaminyl-tRNA(Gln) + 17 Glycyl-tRNA(Gly) + 17 L-Histidyl-tRNA(His) + 33 L-Isoleucyl-tRNA(Ile) + 44 L-Leucyl-tRNA(Leu) + 50 L-Lysine-tRNA (Lys) + 14 L-Methionyl-tRNA (Met) + 19 L-Phenylalanyl-tRNA(Phe) + 29 L-Prolyl-tRNA(Pro) + 51 L-Seryl-tRNA(Ser) + 34 L-Threonyl-tRNA(Thr) + 2 L-Tryptophanyl-tRNA(Trp) + 29 L-Valyl-tRNA(Val) + 38 L-Aspartyl-tRNA(Asp) + 32 L-Glutamyl-tRNA(Glu) -> 2098 H+ + 2098 Phosphate + 1049 ADP + 1049 GDP + 14 tRNA(Tyr) + 20 tRNA(Ala) + 23 tRNA(Arg) + 28 tRNA(Asn) + 10 tRNA(Cys) + 20 tRNA(Gln) + 17 tRNA(Gly) + 17 tRNA(His) + 33 tRNA(Ile) + 44 tRNA(Leu) + 50 tRNA(Lys) + 14 tRNA(Met) + 19 tRNA(Phe) + 29 tRNA(Pro) + 51 tRNA(Ser) + 34 tRNA(Thr) + 2 tRNA(Trp) + 29 tRNA(Val) + 38 tRNA(Asp) + 32 tRNA (Glu) + PAS_chr1-1_0377_peptide  (cytoplasm)

17866. r_PAS_chr1-1_0382_peptide_translation
   770 H2O + 385 ATP + 385 GTP + 7 L-Tyrosyl-tRNA(Tyr) + 8 L-Alanyl-tRNA(Ala) + 12 L-Arginyl-tRNA(Arg) + 12 L-Asparaginyl-tRNA(Asn) + 2 L-Cysteinyl-tRNA(Cys) + 6 L-Glutaminyl-tRNA(Gln) + 12 Glycyl-tRNA(Gly) + 5 L-Histidyl-tRNA(His) + 17 L-Isoleucyl-tRNA(Ile) + 12 L-Leucyl-tRNA(Leu) + 18 L-Lysine-tRNA (Lys) + 4 L-Methionyl-tRNA (Met) + 6 L-Phenylalanyl-tRNA(Phe) + 3 L-Prolyl-tRNA(Pro) + 12 L-Seryl-tRNA(Ser) + 9 L-Threonyl-tRNA(Thr) + 23 L-Valyl-tRNA(Val) + 9 L-Aspartyl-tRNA(Asp) + 15 L-Glutamyl-tRNA(Glu) -> 770 H+ + 770 Phosphate + 385 ADP + 385 GDP + 7 tRNA(Tyr) + 8 tRNA(Ala) + 12 tRNA(Arg) + 12 tRNA(Asn) + 2 tRNA(Cys) + 6 tRNA(Gln) + 12 tRNA(Gly) + 5 tRNA(His) + 17 tRNA(Ile) + 12 tRNA(Leu) + 18 tRNA(Lys) + 4 tRNA(Met) + 6 tRNA(Phe) + 3 tRNA(Pro) + 12 tRNA(Ser) + 9 tRNA(Thr) + 23 tRNA(Val) + 9 tRNA(Asp) + 15 tRNA (Glu) + PAS_chr1-1_0382_peptide  (cytoplasm)

17867. r_PAS_chr1-1_0414_peptide_translation
   854 H2O + 427 ATP + 427 GTP + 2 L-Tyrosyl-tRNA(Tyr) + 15 L-Alanyl-tRNA(Ala) + 20 L-Arginyl-tRNA(Arg) + 11 L-Asparaginyl-tRNA(Asn) + 10 L-Glutaminyl-tRNA(Gln) + 4 Glycyl-tRNA(Gly) + 4 L-Histidyl-tRNA(His) + 10 L-Isoleucyl-tRNA(Ile) + 16 L-Leucyl-tRNA(Leu) + 42 L-Lysine-tRNA (Lys) + 2 L-Methionyl-tRNA (Met) + 4 L-Phenylalanyl-tRNA(Phe) + 8 L-Prolyl-tRNA(Pro) + 13 L-Seryl-tRNA(Ser) + 8 L-Threonyl-tRNA(Thr) + 14 L-Valyl-tRNA(Val) + 10 L-Aspartyl-tRNA(Asp) + 20 L-Glutamyl-tRNA(Glu) -> 854 H+ + 854 Phosphate + 427 ADP + 427 GDP + 2 tRNA(Tyr) + 15 tRNA(Ala) + 20 tRNA(Arg) + 11 tRNA(Asn) + 10 tRNA(Gln) + 4 tRNA(Gly) + 4 tRNA(His) + 10 tRNA(Ile) + 16 tRNA(Leu) + 42 tRNA(Lys) + 2 tRNA(Met) + 4 tRNA(Phe) + 8 tRNA(Pro) + 13 tRNA(Ser) + 8 tRNA(Thr) + 14 tRNA(Val) + 10 tRNA(Asp) + 20 tRNA (Glu) + PAS_chr1-1_0414_peptide  (cytoplasm)

17868. r_PAS_chr1-1_0439_peptide_translation
   806 H2O + 403 ATP + 403 GTP + 6 L-Tyrosyl-tRNA(Tyr) + 17 L-Alanyl-tRNA(Ala) + 22 L-Arginyl-tRNA(Arg) + 5 L-Asparaginyl-tRNA(Asn) + 2 L-Cysteinyl-tRNA(Cys) + 8 L-Glutaminyl-tRNA(Gln) + 18 Glycyl-tRNA(Gly) + 5 L-Histidyl-tRNA(His) + 8 L-Isoleucyl-tRNA(Ile) + 15 L-Leucyl-tRNA(Leu) + 18 L-Lysine-tRNA (Lys) + 2 L-Methionyl-tRNA (Met) + 7 L-Phenylalanyl-tRNA(Phe) + 5 L-Prolyl-tRNA(Pro) + 20 L-Seryl-tRNA(Ser) + 12 L-Threonyl-tRNA(Thr) + 2 L-Tryptophanyl-tRNA(Trp) + 8 L-Valyl-tRNA(Val) + 5 L-Aspartyl-tRNA(Asp) + 16 L-Glutamyl-tRNA(Glu) -> 806 H+ + 806 Phosphate + 403 ADP + 403 GDP + 6 tRNA(Tyr) + 17 tRNA(Ala) + 22 tRNA(Arg) + 5 tRNA(Asn) + 2 tRNA(Cys) + 8 tRNA(Gln) + 18 tRNA(Gly) + 5 tRNA(His) + 8 tRNA(Ile) + 15 tRNA(Leu) + 18 tRNA(Lys) + 2 tRNA(Met) + 7 tRNA(Phe) + 5 tRNA(Pro) + 20 tRNA(Ser) + 12 tRNA(Thr) + 2 tRNA(Trp) + 8 tRNA(Val) + 5 tRNA(Asp) + 16 tRNA (Glu) + PAS_chr1-1_0439_peptide  (cytoplasm)

17869. r_PAS_chr1-1_0443_peptide_translation
   10230 H2O + 5115 ATP + 5115 GTP + 93 L-Tyrosyl-tRNA(Tyr) + 142 L-Alanyl-tRNA(Ala) + 121 L-Arginyl-tRNA(Arg) + 119 L-Asparaginyl-tRNA(Asn) + 41 L-Cysteinyl-tRNA(Cys) + 118 L-Glutaminyl-tRNA(Gln) + 65 Glycyl-tRNA(Gly) + 66 L-Histidyl-tRNA(His) + 171 L-Isoleucyl-tRNA(Ile) + 356 L-Leucyl-tRNA(Leu) + 165 L-Lysine-tRNA (Lys) + 52 L-Methionyl-tRNA (Met) + 125 L-Phenylalanyl-tRNA(Phe) + 71 L-Prolyl-tRNA(Pro) + 222 L-Seryl-tRNA(Ser) + 123 L-Threonyl-tRNA(Thr) + 20 L-Tryptophanyl-tRNA(Trp) + 163 L-Valyl-tRNA(Val) + 134 L-Aspartyl-tRNA(Asp) + 190 L-Glutamyl-tRNA(Glu) -> 10230 H+ + 10230 Phosphate + 5115 ADP + 5115 GDP + 93 tRNA(Tyr) + 142 tRNA(Ala) + 121 tRNA(Arg) + 119 tRNA(Asn) + 41 tRNA(Cys) + 118 tRNA(Gln) + 65 tRNA(Gly) + 66 tRNA(His) + 171 tRNA(Ile) + 356 tRNA(Leu) + 165 tRNA(Lys) + 52 tRNA(Met) + 125 tRNA(Phe) + 71 tRNA(Pro) + 222 tRNA(Ser) + 123 tRNA(Thr) + 20 tRNA(Trp) + 163 tRNA(Val) + 134 tRNA(Asp) + 190 tRNA (Glu) + PAS_chr1-1_0443_peptide  (cytoplasm)

17870. r_PAS_chr1-1_0446_peptide_translation
   1578 H2O + 789 ATP + 789 GTP + 11 L-Tyrosyl-tRNA(Tyr) + 19 L-Alanyl-tRNA(Ala) + 13 L-Arginyl-tRNA(Arg) + 15 L-Asparaginyl-tRNA(Asn) + 6 L-Cysteinyl-tRNA(Cys) + 10 L-Glutaminyl-tRNA(Gln) + 19 Glycyl-tRNA(Gly) + 12 L-Histidyl-tRNA(His) + 26 L-Isoleucyl-tRNA(Ile) + 36 L-Leucyl-tRNA(Leu) + 34 L-Lysine-tRNA (Lys) + 6 L-Methionyl-tRNA (Met) + 16 L-Phenylalanyl-tRNA(Phe) + 8 L-Prolyl-tRNA(Pro) + 45 L-Seryl-tRNA(Ser) + 27 L-Threonyl-tRNA(Thr) + 6 L-Tryptophanyl-tRNA(Trp) + 33 L-Valyl-tRNA(Val) + 26 L-Aspartyl-tRNA(Asp) + 26 L-Glutamyl-tRNA(Glu) -> 1578 H+ + 1578 Phosphate + 789 ADP + 789 GDP + 11 tRNA(Tyr) + 19 tRNA(Ala) + 13 tRNA(Arg) + 15 tRNA(Asn) + 6 tRNA(Cys) + 10 tRNA(Gln) + 19 tRNA(Gly) + 12 tRNA(His) + 26 tRNA(Ile) + 36 tRNA(Leu) + 34 tRNA(Lys) + 6 tRNA(Met) + 16 tRNA(Phe) + 8 tRNA(Pro) + 45 tRNA(Ser) + 27 tRNA(Thr) + 6 tRNA(Trp) + 33 tRNA(Val) + 26 tRNA(Asp) + 26 tRNA (Glu) + PAS_chr1-1_0446_peptide  (cytoplasm)

17871. r_PAS_chr1-3_0034_peptide_translation
   1362 H2O + 681 ATP + 681 GTP + 6 L-Tyrosyl-tRNA(Tyr) + 36 L-Alanyl-tRNA(Ala) + 26 L-Arginyl-tRNA(Arg) + 17 L-Asparaginyl-tRNA(Asn) + 2 L-Cysteinyl-tRNA(Cys) + 11 L-Glutaminyl-tRNA(Gln) + 26 Glycyl-tRNA(Gly) + 8 L-Histidyl-tRNA(His) + 22 L-Isoleucyl-tRNA(Ile) + 27 L-Leucyl-tRNA(Leu) + 28 L-Lysine-tRNA (Lys) + 5 L-Methionyl-tRNA (Met) + 8 L-Phenylalanyl-tRNA(Phe) + 16 L-Prolyl-tRNA(Pro) + 26 L-Seryl-tRNA(Ser) + 20 L-Threonyl-tRNA(Thr) + 4 L-Tryptophanyl-tRNA(Trp) + 29 L-Valyl-tRNA(Val) + 8 L-Aspartyl-tRNA(Asp) + 15 L-Glutamyl-tRNA(Glu) -> 1362 H+ + 1362 Phosphate + 681 ADP + 681 GDP + 6 tRNA(Tyr) + 36 tRNA(Ala) + 26 tRNA(Arg) + 17 tRNA(Asn) + 2 tRNA(Cys) + 11 tRNA(Gln) + 26 tRNA(Gly) + 8 tRNA(His) + 22 tRNA(Ile) + 27 tRNA(Leu) + 28 tRNA(Lys) + 5 tRNA(Met) + 8 tRNA(Phe) + 16 tRNA(Pro) + 26 tRNA(Ser) + 20 tRNA(Thr) + 4 tRNA(Trp) + 29 tRNA(Val) + 8 tRNA(Asp) + 15 tRNA (Glu) + PAS_chr1-3_0034_peptide  (cytoplasm)

17872. r_PAS_chr1-3_0056_peptide_translation
   514 H2O + 257 ATP + 257 GTP + 2 L-Tyrosyl-tRNA(Tyr) + 5 L-Alanyl-tRNA(Ala) + 17 L-Arginyl-tRNA(Arg) + 5 L-Asparaginyl-tRNA(Asn) + 6 L-Glutaminyl-tRNA(Gln) + 5 Glycyl-tRNA(Gly) + L-Histidyl-tRNA(His) + 6 L-Isoleucyl-tRNA(Ile) + 9 L-Leucyl-tRNA(Leu) + 25 L-Lysine-tRNA (Lys) + 5 L-Methionyl-tRNA (Met) + 2 L-Prolyl-tRNA(Pro) + 9 L-Seryl-tRNA(Ser) + 4 L-Threonyl-tRNA(Thr) + 2 L-Tryptophanyl-tRNA(Trp) + 4 L-Valyl-tRNA(Val) + 5 L-Aspartyl-tRNA(Asp) + 16 L-Glutamyl-tRNA(Glu) -> 514 H+ + 514 Phosphate + 257 ADP + 257 GDP + 2 tRNA(Tyr) + 5 tRNA(Ala) + 17 tRNA(Arg) + 5 tRNA(Asn) + 6 tRNA(Gln) + 5 tRNA(Gly) + tRNA(His) + 6 tRNA(Ile) + 9 tRNA(Leu) + 25 tRNA(Lys) + 5 tRNA(Met) + 2 tRNA(Pro) + 9 tRNA(Ser) + 4 tRNA(Thr) + 2 tRNA(Trp) + 4 tRNA(Val) + 5 tRNA(Asp) + 16 tRNA (Glu) + PAS_chr1-3_0056_peptide  (cytoplasm)

17873. r_PAS_chr1-3_0068_peptide_translation
   1254 H2O + 627 ATP + 627 GTP + 7 L-Tyrosyl-tRNA(Tyr) + 34 L-Alanyl-tRNA(Ala) + 12 L-Arginyl-tRNA(Arg) + 14 L-Asparaginyl-tRNA(Asn) + 8 L-Glutaminyl-tRNA(Gln) + 23 Glycyl-tRNA(Gly) + 4 L-Histidyl-tRNA(His) + 21 L-Isoleucyl-tRNA(Ile) + 24 L-Leucyl-tRNA(Leu) + 15 L-Lysine-tRNA (Lys) + 8 L-Methionyl-tRNA (Met) + 17 L-Phenylalanyl-tRNA(Phe) + 15 L-Prolyl-tRNA(Pro) + 21 L-Seryl-tRNA(Ser) + 17 L-Threonyl-tRNA(Thr) + 27 L-Valyl-tRNA(Val) + 19 L-Aspartyl-tRNA(Asp) + 27 L-Glutamyl-tRNA(Glu) -> 1254 H+ + 1254 Phosphate + 627 ADP + 627 GDP + 7 tRNA(Tyr) + 34 tRNA(Ala) + 12 tRNA(Arg) + 14 tRNA(Asn) + 8 tRNA(Gln) + 23 tRNA(Gly) + 4 tRNA(His) + 21 tRNA(Ile) + 24 tRNA(Leu) + 15 tRNA(Lys) + 8 tRNA(Met) + 17 tRNA(Phe) + 15 tRNA(Pro) + 21 tRNA(Ser) + 17 tRNA(Thr) + 27 tRNA(Val) + 19 tRNA(Asp) + 27 tRNA (Glu) + PAS_chr1-3_0068_peptide  (cytoplasm)

17874. r_PAS_chr1-3_0101_peptide_translation
   986 H2O + 493 ATP + 493 GTP + 5 L-Tyrosyl-tRNA(Tyr) + 18 L-Alanyl-tRNA(Ala) + 13 L-Arginyl-tRNA(Arg) + 13 L-Asparaginyl-tRNA(Asn) + 4 L-Cysteinyl-tRNA(Cys) + 12 L-Glutaminyl-tRNA(Gln) + 20 Glycyl-tRNA(Gly) + 4 L-Histidyl-tRNA(His) + 15 L-Isoleucyl-tRNA(Ile) + 26 L-Leucyl-tRNA(Leu) + 2 L-Lysine-tRNA (Lys) + 4 L-Methionyl-tRNA (Met) + 6 L-Phenylalanyl-tRNA(Phe) + 8 L-Prolyl-tRNA(Pro) + 20 L-Seryl-tRNA(Ser) + 17 L-Threonyl-tRNA(Thr) + L-Tryptophanyl-tRNA(Trp) + 28 L-Valyl-tRNA(Val) + 12 L-Aspartyl-tRNA(Asp) + 18 L-Glutamyl-tRNA(Glu) -> 986 H+ + 986 Phosphate + 493 ADP + 493 GDP + 5 tRNA(Tyr) + 18 tRNA(Ala) + 13 tRNA(Arg) + 13 tRNA(Asn) + 4 tRNA(Cys) + 12 tRNA(Gln) + 20 tRNA(Gly) + 4 tRNA(His) + 15 tRNA(Ile) + 26 tRNA(Leu) + 2 tRNA(Lys) + 4 tRNA(Met) + 6 tRNA(Phe) + 8 tRNA(Pro) + 20 tRNA(Ser) + 17 tRNA(Thr) + tRNA(Trp) + 28 tRNA(Val) + 12 tRNA(Asp) + 18 tRNA (Glu) + PAS_chr1-3_0101_peptide  (cytoplasm)

17875. r_PAS_chr1-3_0110_peptide_translation
   1926 H2O + 963 ATP + 963 GTP + 12 L-Tyrosyl-tRNA(Tyr) + 35 L-Alanyl-tRNA(Ala) + 20 L-Arginyl-tRNA(Arg) + 19 L-Asparaginyl-tRNA(Asn) + 7 L-Cysteinyl-tRNA(Cys) + 29 L-Glutaminyl-tRNA(Gln) + 30 Glycyl-tRNA(Gly) + 14 L-Histidyl-tRNA(His) + 25 L-Isoleucyl-tRNA(Ile) + 55 L-Leucyl-tRNA(Leu) + 22 L-Lysine-tRNA (Lys) + 4 L-Methionyl-tRNA (Met) + 15 L-Phenylalanyl-tRNA(Phe) + 19 L-Prolyl-tRNA(Pro) + 50 L-Seryl-tRNA(Ser) + 26 L-Threonyl-tRNA(Thr) + 4 L-Tryptophanyl-tRNA(Trp) + 36 L-Valyl-tRNA(Val) + 29 L-Aspartyl-tRNA(Asp) + 30 L-Glutamyl-tRNA(Glu) -> 1926 H+ + 1926 Phosphate + 963 ADP + 963 GDP + 12 tRNA(Tyr) + 35 tRNA(Ala) + 20 tRNA(Arg) + 19 tRNA(Asn) + 7 tRNA(Cys) + 29 tRNA(Gln) + 30 tRNA(Gly) + 14 tRNA(His) + 25 tRNA(Ile) + 55 tRNA(Leu) + 22 tRNA(Lys) + 4 tRNA(Met) + 15 tRNA(Phe) + 19 tRNA(Pro) + 50 tRNA(Ser) + 26 tRNA(Thr) + 4 tRNA(Trp) + 36 tRNA(Val) + 29 tRNA(Asp) + 30 tRNA (Glu) + PAS_chr1-3_0110_peptide  (cytoplasm)

17876. r_PAS_chr1-3_0112_peptide_translation
   862 H2O + 431 ATP + 431 GTP + 14 L-Alanyl-tRNA(Ala) + 15 L-Arginyl-tRNA(Arg) + 8 L-Asparaginyl-tRNA(Asn) + 2 L-Cysteinyl-tRNA(Cys) + 6 L-Glutaminyl-tRNA(Gln) + 14 Glycyl-tRNA(Gly) + 4 L-Histidyl-tRNA(His) + 11 L-Isoleucyl-tRNA(Ile) + 16 L-Leucyl-tRNA(Leu) + 44 L-Lysine-tRNA (Lys) + 5 L-Methionyl-tRNA (Met) + 8 L-Phenylalanyl-tRNA(Phe) + 5 L-Prolyl-tRNA(Pro) + 8 L-Seryl-tRNA(Ser) + 10 L-Threonyl-tRNA(Thr) + 8 L-Valyl-tRNA(Val) + 13 L-Aspartyl-tRNA(Asp) + 24 L-Glutamyl-tRNA(Glu) -> 862 H+ + 862 Phosphate + 431 ADP + 431 GDP + 14 tRNA(Ala) + 15 tRNA(Arg) + 8 tRNA(Asn) + 2 tRNA(Cys) + 6 tRNA(Gln) + 14 tRNA(Gly) + 4 tRNA(His) + 11 tRNA(Ile) + 16 tRNA(Leu) + 44 tRNA(Lys) + 5 tRNA(Met) + 8 tRNA(Phe) + 5 tRNA(Pro) + 8 tRNA(Ser) + 10 tRNA(Thr) + 8 tRNA(Val) + 13 tRNA(Asp) + 24 tRNA (Glu) + PAS_chr1-3_0112_peptide  (cytoplasm)

17877. r_PAS_chr1-3_0115_peptide_translation
   978 H2O + 489 ATP + 489 GTP + 7 L-Tyrosyl-tRNA(Tyr) + 27 L-Alanyl-tRNA(Ala) + 21 L-Arginyl-tRNA(Arg) + 4 L-Asparaginyl-tRNA(Asn) + L-Cysteinyl-tRNA(Cys) + 7 L-Glutaminyl-tRNA(Gln) + 17 Glycyl-tRNA(Gly) + 3 L-Histidyl-tRNA(His) + 13 L-Isoleucyl-tRNA(Ile) + 18 L-Leucyl-tRNA(Leu) + 18 L-Lysine-tRNA (Lys) + 6 L-Methionyl-tRNA (Met) + 9 L-Phenylalanyl-tRNA(Phe) + 10 L-Prolyl-tRNA(Pro) + 10 L-Seryl-tRNA(Ser) + 13 L-Threonyl-tRNA(Thr) + 27 L-Valyl-tRNA(Val) + 10 L-Aspartyl-tRNA(Asp) + 23 L-Glutamyl-tRNA(Glu) -> 978 H+ + 978 Phosphate + 489 ADP + 489 GDP + 7 tRNA(Tyr) + 27 tRNA(Ala) + 21 tRNA(Arg) + 4 tRNA(Asn) + tRNA(Cys) + 7 tRNA(Gln) + 17 tRNA(Gly) + 3 tRNA(His) + 13 tRNA(Ile) + 18 tRNA(Leu) + 18 tRNA(Lys) + 6 tRNA(Met) + 9 tRNA(Phe) + 10 tRNA(Pro) + 10 tRNA(Ser) + 13 tRNA(Thr) + 27 tRNA(Val) + 10 tRNA(Asp) + 23 tRNA (Glu) + PAS_chr1-3_0115_peptide  (cytoplasm)

17878. r_PAS_chr1-3_0123_peptide_translation
   1162 H2O + 581 ATP + 581 GTP + 6 L-Tyrosyl-tRNA(Tyr) + 11 L-Alanyl-tRNA(Ala) + 24 L-Arginyl-tRNA(Arg) + 10 L-Asparaginyl-tRNA(Asn) + 19 L-Glutaminyl-tRNA(Gln) + 8 Glycyl-tRNA(Gly) + 4 L-Histidyl-tRNA(His) + 11 L-Isoleucyl-tRNA(Ile) + 24 L-Leucyl-tRNA(Leu) + 45 L-Lysine-tRNA (Lys) + 4 L-Methionyl-tRNA (Met) + 13 L-Phenylalanyl-tRNA(Phe) + 8 L-Prolyl-tRNA(Pro) + 31 L-Seryl-tRNA(Ser) + 9 L-Threonyl-tRNA(Thr) + 10 L-Valyl-tRNA(Val) + 25 L-Aspartyl-tRNA(Asp) + 28 L-Glutamyl-tRNA(Glu) -> 1162 H+ + 1162 Phosphate + 581 ADP + 581 GDP + 6 tRNA(Tyr) + 11 tRNA(Ala) + 24 tRNA(Arg) + 10 tRNA(Asn) + 19 tRNA(Gln) + 8 tRNA(Gly) + 4 tRNA(His) + 11 tRNA(Ile) + 24 tRNA(Leu) + 45 tRNA(Lys) + 4 tRNA(Met) + 13 tRNA(Phe) + 8 tRNA(Pro) + 31 tRNA(Ser) + 9 tRNA(Thr) + 10 tRNA(Val) + 25 tRNA(Asp) + 28 tRNA (Glu) + PAS_chr1-3_0123_peptide  (cytoplasm)

17879. r_PAS_chr1-3_0151_peptide_translation
   4254 H2O + 2127 ATP + 2127 GTP + 37 L-Tyrosyl-tRNA(Tyr) + 43 L-Alanyl-tRNA(Ala) + 43 L-Arginyl-tRNA(Arg) + 65 L-Asparaginyl-tRNA(Asn) + 18 L-Cysteinyl-tRNA(Cys) + 34 L-Glutaminyl-tRNA(Gln) + 18 Glycyl-tRNA(Gly) + 15 L-Histidyl-tRNA(His) + 85 L-Isoleucyl-tRNA(Ile) + 149 L-Leucyl-tRNA(Leu) + 82 L-Lysine-tRNA (Lys) + 16 L-Methionyl-tRNA (Met) + 72 L-Phenylalanyl-tRNA(Phe) + 29 L-Prolyl-tRNA(Pro) + 107 L-Seryl-tRNA(Ser) + 48 L-Threonyl-tRNA(Thr) + 8 L-Tryptophanyl-tRNA(Trp) + 66 L-Valyl-tRNA(Val) + 62 L-Aspartyl-tRNA(Asp) + 66 L-Glutamyl-tRNA(Glu) -> 4254 H+ + 4254 Phosphate + 2127 ADP + 2127 GDP + 37 tRNA(Tyr) + 43 tRNA(Ala) + 43 tRNA(Arg) + 65 tRNA(Asn) + 18 tRNA(Cys) + 34 tRNA(Gln) + 18 tRNA(Gly) + 15 tRNA(His) + 85 tRNA(Ile) + 149 tRNA(Leu) + 82 tRNA(Lys) + 16 tRNA(Met) + 72 tRNA(Phe) + 29 tRNA(Pro) + 107 tRNA(Ser) + 48 tRNA(Thr) + 8 tRNA(Trp) + 66 tRNA(Val) + 62 tRNA(Asp) + 66 tRNA (Glu) + PAS_chr1-3_0151_peptide  (cytoplasm)

17880. r_PAS_chr1-3_0188_peptide_translation
   1806 H2O + 903 ATP + 903 GTP + 8 L-Tyrosyl-tRNA(Tyr) + 30 L-Alanyl-tRNA(Ala) + 21 L-Arginyl-tRNA(Arg) + 24 L-Asparaginyl-tRNA(Asn) + 2 L-Cysteinyl-tRNA(Cys) + 14 L-Glutaminyl-tRNA(Gln) + 25 Glycyl-tRNA(Gly) + 13 L-Histidyl-tRNA(His) + 34 L-Isoleucyl-tRNA(Ile) + 38 L-Leucyl-tRNA(Leu) + 25 L-Lysine-tRNA (Lys) + 6 L-Methionyl-tRNA (Met) + 16 L-Phenylalanyl-tRNA(Phe) + 19 L-Prolyl-tRNA(Pro) + 59 L-Seryl-tRNA(Ser) + 24 L-Threonyl-tRNA(Thr) + 7 L-Tryptophanyl-tRNA(Trp) + 29 L-Valyl-tRNA(Val) + 30 L-Aspartyl-tRNA(Asp) + 27 L-Glutamyl-tRNA(Glu) -> 1806 H+ + 1806 Phosphate + 903 ADP + 903 GDP + 8 tRNA(Tyr) + 30 tRNA(Ala) + 21 tRNA(Arg) + 24 tRNA(Asn) + 2 tRNA(Cys) + 14 tRNA(Gln) + 25 tRNA(Gly) + 13 tRNA(His) + 34 tRNA(Ile) + 38 tRNA(Leu) + 25 tRNA(Lys) + 6 tRNA(Met) + 16 tRNA(Phe) + 19 tRNA(Pro) + 59 tRNA(Ser) + 24 tRNA(Thr) + 7 tRNA(Trp) + 29 tRNA(Val) + 30 tRNA(Asp) + 27 tRNA (Glu) + PAS_chr1-3_0188_peptide  (cytoplasm)

17881. r_PAS_chr1-3_0193_peptide_translation
   1314 H2O + 657 ATP + 657 GTP + 12 L-Tyrosyl-tRNA(Tyr) + 22 L-Alanyl-tRNA(Ala) + 15 L-Arginyl-tRNA(Arg) + 16 L-Asparaginyl-tRNA(Asn) + 10 L-Cysteinyl-tRNA(Cys) + 14 L-Glutaminyl-tRNA(Gln) + 15 Glycyl-tRNA(Gly) + 8 L-Histidyl-tRNA(His) + 23 L-Isoleucyl-tRNA(Ile) + 24 L-Leucyl-tRNA(Leu) + 31 L-Lysine-tRNA (Lys) + 7 L-Methionyl-tRNA (Met) + 12 L-Phenylalanyl-tRNA(Phe) + 13 L-Prolyl-tRNA(Pro) + 26 L-Seryl-tRNA(Ser) + 11 L-Threonyl-tRNA(Thr) + 4 L-Tryptophanyl-tRNA(Trp) + 19 L-Valyl-tRNA(Val) + 24 L-Aspartyl-tRNA(Asp) + 22 L-Glutamyl-tRNA(Glu) -> 1314 H+ + 1314 Phosphate + 657 ADP + 657 GDP + 12 tRNA(Tyr) + 22 tRNA(Ala) + 15 tRNA(Arg) + 16 tRNA(Asn) + 10 tRNA(Cys) + 14 tRNA(Gln) + 15 tRNA(Gly) + 8 tRNA(His) + 23 tRNA(Ile) + 24 tRNA(Leu) + 31 tRNA(Lys) + 7 tRNA(Met) + 12 tRNA(Phe) + 13 tRNA(Pro) + 26 tRNA(Ser) + 11 tRNA(Thr) + 4 tRNA(Trp) + 19 tRNA(Val) + 24 tRNA(Asp) + 22 tRNA (Glu) + PAS_chr1-3_0193_peptide  (cytoplasm)

17882. r_PAS_chr1-3_0228_peptide_translation
   1146 H2O + 573 ATP + 573 GTP + 22 L-Alanyl-tRNA(Ala) + 24 L-Arginyl-tRNA(Arg) + 13 L-Asparaginyl-tRNA(Asn) + L-Cysteinyl-tRNA(Cys) + 12 L-Glutaminyl-tRNA(Gln) + 18 Glycyl-tRNA(Gly) + 5 L-Histidyl-tRNA(His) + 11 L-Isoleucyl-tRNA(Ile) + 23 L-Leucyl-tRNA(Leu) + 49 L-Lysine-tRNA (Lys) + 5 L-Methionyl-tRNA (Met) + 7 L-Phenylalanyl-tRNA(Phe) + 5 L-Prolyl-tRNA(Pro) + 15 L-Seryl-tRNA(Ser) + 15 L-Threonyl-tRNA(Thr) + 5 L-Tryptophanyl-tRNA(Trp) + 12 L-Valyl-tRNA(Val) + 14 L-Aspartyl-tRNA(Asp) + 30 L-Glutamyl-tRNA(Glu) -> 1146 H+ + 1146 Phosphate + 573 ADP + 573 GDP + 22 tRNA(Ala) + 24 tRNA(Arg) + 13 tRNA(Asn) + tRNA(Cys) + 12 tRNA(Gln) + 18 tRNA(Gly) + 5 tRNA(His) + 11 tRNA(Ile) + 23 tRNA(Leu) + 49 tRNA(Lys) + 5 tRNA(Met) + 7 tRNA(Phe) + 5 tRNA(Pro) + 15 tRNA(Ser) + 15 tRNA(Thr) + 5 tRNA(Trp) + 12 tRNA(Val) + 14 tRNA(Asp) + 30 tRNA (Glu) + PAS_chr1-3_0228_peptide  (cytoplasm)

17883. r_PAS_chr1-3_0258_peptide_translation
   1590 H2O + 795 ATP + 795 GTP + 4 L-Tyrosyl-tRNA(Tyr) + 21 L-Alanyl-tRNA(Ala) + 16 L-Arginyl-tRNA(Arg) + 25 L-Asparaginyl-tRNA(Asn) + 5 L-Cysteinyl-tRNA(Cys) + 29 L-Glutaminyl-tRNA(Gln) + 19 Glycyl-tRNA(Gly) + 6 L-Histidyl-tRNA(His) + 30 L-Isoleucyl-tRNA(Ile) + 47 L-Leucyl-tRNA(Leu) + 21 L-Lysine-tRNA (Lys) + 9 L-Methionyl-tRNA (Met) + 14 L-Phenylalanyl-tRNA(Phe) + 29 L-Prolyl-tRNA(Pro) + 27 L-Seryl-tRNA(Ser) + 13 L-Threonyl-tRNA(Thr) + 25 L-Valyl-tRNA(Val) + 26 L-Aspartyl-tRNA(Asp) + 31 L-Glutamyl-tRNA(Glu) -> 1590 H+ + 1590 Phosphate + 795 ADP + 795 GDP + 4 tRNA(Tyr) + 21 tRNA(Ala) + 16 tRNA(Arg) + 25 tRNA(Asn) + 5 tRNA(Cys) + 29 tRNA(Gln) + 19 tRNA(Gly) + 6 tRNA(His) + 30 tRNA(Ile) + 47 tRNA(Leu) + 21 tRNA(Lys) + 9 tRNA(Met) + 14 tRNA(Phe) + 29 tRNA(Pro) + 27 tRNA(Ser) + 13 tRNA(Thr) + 25 tRNA(Val) + 26 tRNA(Asp) + 31 tRNA (Glu) + PAS_chr1-3_0258_peptide  (cytoplasm)

17884. r_PAS_chr1-3_0272_peptide_translation
   2462 H2O + 1231 ATP + 1231 GTP + 21 L-Tyrosyl-tRNA(Tyr) + 38 L-Alanyl-tRNA(Ala) + 37 L-Arginyl-tRNA(Arg) + 22 L-Asparaginyl-tRNA(Asn) + 3 L-Cysteinyl-tRNA(Cys) + 26 L-Glutaminyl-tRNA(Gln) + 29 Glycyl-tRNA(Gly) + 10 L-Histidyl-tRNA(His) + 37 L-Isoleucyl-tRNA(Ile) + 75 L-Leucyl-tRNA(Leu) + 51 L-Lysine-tRNA (Lys) + 14 L-Methionyl-tRNA (Met) + 21 L-Phenylalanyl-tRNA(Phe) + 21 L-Prolyl-tRNA(Pro) + 48 L-Seryl-tRNA(Ser) + 32 L-Threonyl-tRNA(Thr) + 6 L-Tryptophanyl-tRNA(Trp) + 40 L-Valyl-tRNA(Val) + 45 L-Aspartyl-tRNA(Asp) + 39 L-Glutamyl-tRNA(Glu) -> 2462 H+ + 2462 Phosphate + 1231 ADP + 1231 GDP + 21 tRNA(Tyr) + 38 tRNA(Ala) + 37 tRNA(Arg) + 22 tRNA(Asn) + 3 tRNA(Cys) + 26 tRNA(Gln) + 29 tRNA(Gly) + 10 tRNA(His) + 37 tRNA(Ile) + 75 tRNA(Leu) + 51 tRNA(Lys) + 14 tRNA(Met) + 21 tRNA(Phe) + 21 tRNA(Pro) + 48 tRNA(Ser) + 32 tRNA(Thr) + 6 tRNA(Trp) + 40 tRNA(Val) + 45 tRNA(Asp) + 39 tRNA (Glu) + PAS_chr1-3_0272_peptide  (cytoplasm)

17885. r_PAS_chr1-3_0300_peptide_translation
   554 H2O + 277 ATP + 277 GTP + 2 L-Tyrosyl-tRNA(Tyr) + 14 L-Alanyl-tRNA(Ala) + 9 L-Arginyl-tRNA(Arg) + 8 L-Asparaginyl-tRNA(Asn) + 2 L-Cysteinyl-tRNA(Cys) + L-Glutaminyl-tRNA(Gln) + 17 Glycyl-tRNA(Gly) + 8 L-Isoleucyl-tRNA(Ile) + 9 L-Leucyl-tRNA(Leu) + 12 L-Lysine-tRNA (Lys) + 7 L-Methionyl-tRNA (Met) + 3 L-Phenylalanyl-tRNA(Phe) + 7 L-Prolyl-tRNA(Pro) + 10 L-Seryl-tRNA(Ser) + 3 L-Threonyl-tRNA(Thr) + 2 L-Tryptophanyl-tRNA(Trp) + 15 L-Valyl-tRNA(Val) + 5 L-Aspartyl-tRNA(Asp) + 4 L-Glutamyl-tRNA(Glu) -> 554 H+ + 554 Phosphate + 277 ADP + 277 GDP + 2 tRNA(Tyr) + 14 tRNA(Ala) + 9 tRNA(Arg) + 8 tRNA(Asn) + 2 tRNA(Cys) + tRNA(Gln) + 17 tRNA(Gly) + 8 tRNA(Ile) + 9 tRNA(Leu) + 12 tRNA(Lys) + 7 tRNA(Met) + 3 tRNA(Phe) + 7 tRNA(Pro) + 10 tRNA(Ser) + 3 tRNA(Thr) + 2 tRNA(Trp) + 15 tRNA(Val) + 5 tRNA(Asp) + 4 tRNA (Glu) + PAS_chr1-3_0300_peptide  (cytoplasm)

17886. r_PAS_chr1-4_0063_peptide_translation
   1270 H2O + 635 ATP + 635 GTP + 5 L-Tyrosyl-tRNA(Tyr) + 23 L-Alanyl-tRNA(Ala) + 11 L-Arginyl-tRNA(Arg) + 10 L-Asparaginyl-tRNA(Asn) + 5 L-Cysteinyl-tRNA(Cys) + 5 L-Glutaminyl-tRNA(Gln) + 19 Glycyl-tRNA(Gly) + 9 L-Histidyl-tRNA(His) + 17 L-Isoleucyl-tRNA(Ile) + 31 L-Leucyl-tRNA(Leu) + 23 L-Lysine-tRNA (Lys) + 5 L-Methionyl-tRNA (Met) + 9 L-Phenylalanyl-tRNA(Phe) + 9 L-Prolyl-tRNA(Pro) + 39 L-Seryl-tRNA(Ser) + 22 L-Threonyl-tRNA(Thr) + 11 L-Tryptophanyl-tRNA(Trp) + 27 L-Valyl-tRNA(Val) + 24 L-Aspartyl-tRNA(Asp) + 13 L-Glutamyl-tRNA(Glu) -> 1270 H+ + 1270 Phosphate + 635 ADP + 635 GDP + 5 tRNA(Tyr) + 23 tRNA(Ala) + 11 tRNA(Arg) + 10 tRNA(Asn) + 5 tRNA(Cys) + 5 tRNA(Gln) + 19 tRNA(Gly) + 9 tRNA(His) + 17 tRNA(Ile) + 31 tRNA(Leu) + 23 tRNA(Lys) + 5 tRNA(Met) + 9 tRNA(Phe) + 9 tRNA(Pro) + 39 tRNA(Ser) + 22 tRNA(Thr) + 11 tRNA(Trp) + 27 tRNA(Val) + 24 tRNA(Asp) + 13 tRNA (Glu) + PAS_chr1-4_0063_peptide  (cytoplasm)

17887. r_PAS_chr1-4_0117_peptide_translation
   790 H2O + 395 ATP + 395 GTP + 10 L-Tyrosyl-tRNA(Tyr) + 15 L-Alanyl-tRNA(Ala) + 9 L-Arginyl-tRNA(Arg) + 8 L-Asparaginyl-tRNA(Asn) + L-Cysteinyl-tRNA(Cys) + 5 L-Glutaminyl-tRNA(Gln) + 13 Glycyl-tRNA(Gly) + 6 L-Histidyl-tRNA(His) + 9 L-Isoleucyl-tRNA(Ile) + 22 L-Leucyl-tRNA(Leu) + 16 L-Lysine-tRNA (Lys) + 6 L-Methionyl-tRNA (Met) + 5 L-Phenylalanyl-tRNA(Phe) + 5 L-Prolyl-tRNA(Pro) + 12 L-Seryl-tRNA(Ser) + 13 L-Threonyl-tRNA(Thr) + 2 L-Tryptophanyl-tRNA(Trp) + 15 L-Valyl-tRNA(Val) + 18 L-Aspartyl-tRNA(Asp) + 7 L-Glutamyl-tRNA(Glu) -> 790 H+ + 790 Phosphate + 395 ADP + 395 GDP + 10 tRNA(Tyr) + 15 tRNA(Ala) + 9 tRNA(Arg) + 8 tRNA(Asn) + tRNA(Cys) + 5 tRNA(Gln) + 13 tRNA(Gly) + 6 tRNA(His) + 9 tRNA(Ile) + 22 tRNA(Leu) + 16 tRNA(Lys) + 6 tRNA(Met) + 5 tRNA(Phe) + 5 tRNA(Pro) + 12 tRNA(Ser) + 13 tRNA(Thr) + 2 tRNA(Trp) + 15 tRNA(Val) + 18 tRNA(Asp) + 7 tRNA (Glu) + PAS_chr1-4_0117_peptide  (cytoplasm)

17888. r_PAS_chr1-4_0211_peptide_translation
   730 H2O + 365 ATP + 365 GTP + 10 L-Tyrosyl-tRNA(Tyr) + 13 L-Alanyl-tRNA(Ala) + 10 L-Arginyl-tRNA(Arg) + 10 L-Asparaginyl-tRNA(Asn) + L-Cysteinyl-tRNA(Cys) + 5 L-Glutaminyl-tRNA(Gln) + 13 Glycyl-tRNA(Gly) + 4 L-Histidyl-tRNA(His) + 9 L-Isoleucyl-tRNA(Ile) + 17 L-Leucyl-tRNA(Leu) + 13 L-Lysine-tRNA (Lys) + 6 L-Methionyl-tRNA (Met) + 9 L-Phenylalanyl-tRNA(Phe) + 7 L-Prolyl-tRNA(Pro) + 9 L-Seryl-tRNA(Ser) + 11 L-Threonyl-tRNA(Thr) + L-Tryptophanyl-tRNA(Trp) + 14 L-Valyl-tRNA(Val) + 7 L-Aspartyl-tRNA(Asp) + 13 L-Glutamyl-tRNA(Glu) -> 730 H+ + 730 Phosphate + 365 ADP + 365 GDP + 10 tRNA(Tyr) + 13 tRNA(Ala) + 10 tRNA(Arg) + 10 tRNA(Asn) + tRNA(Cys) + 5 tRNA(Gln) + 13 tRNA(Gly) + 4 tRNA(His) + 9 tRNA(Ile) + 17 tRNA(Leu) + 13 tRNA(Lys) + 6 tRNA(Met) + 9 tRNA(Phe) + 7 tRNA(Pro) + 9 tRNA(Ser) + 11 tRNA(Thr) + tRNA(Trp) + 14 tRNA(Val) + 7 tRNA(Asp) + 13 tRNA (Glu) + PAS_chr1-4_0211_peptide  (cytoplasm)

17889. r_PAS_chr1-4_0235_peptide_translation
   274 H2O + 137 ATP + 137 GTP + 2 L-Alanyl-tRNA(Ala) + 10 L-Arginyl-tRNA(Arg) + 2 L-Asparaginyl-tRNA(Asn) + L-Cysteinyl-tRNA(Cys) + L-Glutaminyl-tRNA(Gln) + 5 Glycyl-tRNA(Gly) + 3 L-Isoleucyl-tRNA(Ile) + 6 L-Leucyl-tRNA(Leu) + 4 L-Lysine-tRNA (Lys) + 3 L-Methionyl-tRNA (Met) + L-Phenylalanyl-tRNA(Phe) + 2 L-Prolyl-tRNA(Pro) + 4 L-Seryl-tRNA(Ser) + 6 L-Threonyl-tRNA(Thr) + 9 L-Valyl-tRNA(Val) + 4 L-Aspartyl-tRNA(Asp) + 5 L-Glutamyl-tRNA(Glu) -> 274 H+ + 274 Phosphate + 137 ADP + 137 GDP + 2 tRNA(Ala) + 10 tRNA(Arg) + 2 tRNA(Asn) + tRNA(Cys) + tRNA(Gln) + 5 tRNA(Gly) + 3 tRNA(Ile) + 6 tRNA(Leu) + 4 tRNA(Lys) + 3 tRNA(Met) + tRNA(Phe) + 2 tRNA(Pro) + 4 tRNA(Ser) + 6 tRNA(Thr) + 9 tRNA(Val) + 4 tRNA(Asp) + 5 tRNA (Glu) + PAS_chr1-4_0235_peptide  (cytoplasm)

17890. r_PAS_chr1-4_0239_peptide_translation
   502 H2O + 251 ATP + 251 GTP + L-Tyrosyl-tRNA(Tyr) + 6 L-Alanyl-tRNA(Ala) + 10 L-Arginyl-tRNA(Arg) + 5 L-Asparaginyl-tRNA(Asn) + 4 L-Cysteinyl-tRNA(Cys) + 7 L-Glutaminyl-tRNA(Gln) + 9 Glycyl-tRNA(Gly) + 3 L-Histidyl-tRNA(His) + 10 L-Isoleucyl-tRNA(Ile) + 6 L-Leucyl-tRNA(Leu) + 15 L-Lysine-tRNA (Lys) + 2 L-Methionyl-tRNA (Met) + 7 L-Phenylalanyl-tRNA(Phe) + 5 L-Prolyl-tRNA(Pro) + 8 L-Seryl-tRNA(Ser) + 8 L-Threonyl-tRNA(Thr) + 8 L-Valyl-tRNA(Val) + 3 L-Aspartyl-tRNA(Asp) + 8 L-Glutamyl-tRNA(Glu) -> 502 H+ + 502 Phosphate + 251 ADP + 251 GDP + tRNA(Tyr) + 6 tRNA(Ala) + 10 tRNA(Arg) + 5 tRNA(Asn) + 4 tRNA(Cys) + 7 tRNA(Gln) + 9 tRNA(Gly) + 3 tRNA(His) + 10 tRNA(Ile) + 6 tRNA(Leu) + 15 tRNA(Lys) + 2 tRNA(Met) + 7 tRNA(Phe) + 5 tRNA(Pro) + 8 tRNA(Ser) + 8 tRNA(Thr) + 8 tRNA(Val) + 3 tRNA(Asp) + 8 tRNA (Glu) + PAS_chr1-4_0239_peptide  (cytoplasm)

17891. r_PAS_chr1-4_0262_peptide_translation
   1342 H2O + 671 ATP + 671 GTP + 19 L-Tyrosyl-tRNA(Tyr) + 19 L-Alanyl-tRNA(Ala) + 20 L-Arginyl-tRNA(Arg) + 20 L-Asparaginyl-tRNA(Asn) + 2 L-Cysteinyl-tRNA(Cys) + 14 L-Glutaminyl-tRNA(Gln) + 17 Glycyl-tRNA(Gly) + 11 L-Histidyl-tRNA(His) + 24 L-Isoleucyl-tRNA(Ile) + 35 L-Leucyl-tRNA(Leu) + 25 L-Lysine-tRNA (Lys) + 9 L-Methionyl-tRNA (Met) + 11 L-Phenylalanyl-tRNA(Phe) + 13 L-Prolyl-tRNA(Pro) + 19 L-Seryl-tRNA(Ser) + 6 L-Threonyl-tRNA(Thr) + 5 L-Tryptophanyl-tRNA(Trp) + 23 L-Valyl-tRNA(Val) + 24 L-Aspartyl-tRNA(Asp) + 19 L-Glutamyl-tRNA(Glu) -> 1342 H+ + 1342 Phosphate + 671 ADP + 671 GDP + 19 tRNA(Tyr) + 19 tRNA(Ala) + 20 tRNA(Arg) + 20 tRNA(Asn) + 2 tRNA(Cys) + 14 tRNA(Gln) + 17 tRNA(Gly) + 11 tRNA(His) + 24 tRNA(Ile) + 35 tRNA(Leu) + 25 tRNA(Lys) + 9 tRNA(Met) + 11 tRNA(Phe) + 13 tRNA(Pro) + 19 tRNA(Ser) + 6 tRNA(Thr) + 5 tRNA(Trp) + 23 tRNA(Val) + 24 tRNA(Asp) + 19 tRNA (Glu) + PAS_chr1-4_0262_peptide  (cytoplasm)

17892. r_PAS_chr1-4_0275_peptide_translation
   434 H2O + 217 ATP + 217 GTP + 5 L-Tyrosyl-tRNA(Tyr) + 5 L-Alanyl-tRNA(Ala) + 8 L-Arginyl-tRNA(Arg) + 6 L-Asparaginyl-tRNA(Asn) + 2 L-Glutaminyl-tRNA(Gln) + 10 Glycyl-tRNA(Gly) + 3 L-Histidyl-tRNA(His) + 8 L-Isoleucyl-tRNA(Ile) + 4 L-Leucyl-tRNA(Leu) + 11 L-Lysine-tRNA (Lys) + 4 L-Methionyl-tRNA (Met) + 4 L-Phenylalanyl-tRNA(Phe) + 3 L-Prolyl-tRNA(Pro) + 9 L-Seryl-tRNA(Ser) + 6 L-Threonyl-tRNA(Thr) + L-Tryptophanyl-tRNA(Trp) + 12 L-Valyl-tRNA(Val) + L-Aspartyl-tRNA(Asp) + 6 L-Glutamyl-tRNA(Glu) -> 434 H+ + 434 Phosphate + 217 ADP + 217 GDP + 5 tRNA(Tyr) + 5 tRNA(Ala) + 8 tRNA(Arg) + 6 tRNA(Asn) + 2 tRNA(Gln) + 10 tRNA(Gly) + 3 tRNA(His) + 8 tRNA(Ile) + 4 tRNA(Leu) + 11 tRNA(Lys) + 4 tRNA(Met) + 4 tRNA(Phe) + 3 tRNA(Pro) + 9 tRNA(Ser) + 6 tRNA(Thr) + tRNA(Trp) + 12 tRNA(Val) + tRNA(Asp) + 6 tRNA (Glu) + PAS_chr1-4_0275_peptide  (cytoplasm)

17893. r_PAS_chr1-4_0276_peptide_translation
   2058 H2O + 1029 ATP + 1029 GTP + 10 L-Tyrosyl-tRNA(Tyr) + 27 L-Alanyl-tRNA(Ala) + 25 L-Arginyl-tRNA(Arg) + 14 L-Asparaginyl-tRNA(Asn) + 9 L-Cysteinyl-tRNA(Cys) + 11 L-Glutaminyl-tRNA(Gln) + 41 Glycyl-tRNA(Gly) + 17 L-Histidyl-tRNA(His) + 27 L-Isoleucyl-tRNA(Ile) + 36 L-Leucyl-tRNA(Leu) + 38 L-Lysine-tRNA (Lys) + 12 L-Methionyl-tRNA (Met) + 13 L-Phenylalanyl-tRNA(Phe) + 26 L-Prolyl-tRNA(Pro) + 56 L-Seryl-tRNA(Ser) + 38 L-Threonyl-tRNA(Thr) + 16 L-Tryptophanyl-tRNA(Trp) + 46 L-Valyl-tRNA(Val) + 38 L-Aspartyl-tRNA(Asp) + 14 L-Glutamyl-tRNA(Glu) -> 2058 H+ + 2058 Phosphate + 1029 ADP + 1029 GDP + 10 tRNA(Tyr) + 27 tRNA(Ala) + 25 tRNA(Arg) + 14 tRNA(Asn) + 9 tRNA(Cys) + 11 tRNA(Gln) + 41 tRNA(Gly) + 17 tRNA(His) + 27 tRNA(Ile) + 36 tRNA(Leu) + 38 tRNA(Lys) + 12 tRNA(Met) + 13 tRNA(Phe) + 26 tRNA(Pro) + 56 tRNA(Ser) + 38 tRNA(Thr) + 16 tRNA(Trp) + 46 tRNA(Val) + 38 tRNA(Asp) + 14 tRNA (Glu) + PAS_chr1-4_0276_peptide  (cytoplasm)

17894. r_PAS_chr1-4_0277_peptide_translation
   1530 H2O + 765 ATP + 765 GTP + 18 L-Tyrosyl-tRNA(Tyr) + 16 L-Alanyl-tRNA(Ala) + 20 L-Arginyl-tRNA(Arg) + 20 L-Asparaginyl-tRNA(Asn) + 6 L-Cysteinyl-tRNA(Cys) + 15 L-Glutaminyl-tRNA(Gln) + 16 Glycyl-tRNA(Gly) + 3 L-Histidyl-tRNA(His) + 28 L-Isoleucyl-tRNA(Ile) + 36 L-Leucyl-tRNA(Leu) + 39 L-Lysine-tRNA (Lys) + 8 L-Methionyl-tRNA (Met) + 16 L-Phenylalanyl-tRNA(Phe) + 16 L-Prolyl-tRNA(Pro) + 27 L-Seryl-tRNA(Ser) + 16 L-Threonyl-tRNA(Thr) + 7 L-Tryptophanyl-tRNA(Trp) + 19 L-Valyl-tRNA(Val) + 28 L-Aspartyl-tRNA(Asp) + 28 L-Glutamyl-tRNA(Glu) -> 1530 H+ + 1530 Phosphate + 765 ADP + 765 GDP + 18 tRNA(Tyr) + 16 tRNA(Ala) + 20 tRNA(Arg) + 20 tRNA(Asn) + 6 tRNA(Cys) + 15 tRNA(Gln) + 16 tRNA(Gly) + 3 tRNA(His) + 28 tRNA(Ile) + 36 tRNA(Leu) + 39 tRNA(Lys) + 8 tRNA(Met) + 16 tRNA(Phe) + 16 tRNA(Pro) + 27 tRNA(Ser) + 16 tRNA(Thr) + 7 tRNA(Trp) + 19 tRNA(Val) + 28 tRNA(Asp) + 28 tRNA (Glu) + PAS_chr1-4_0277_peptide  (cytoplasm)

17895. r_PAS_chr1-4_0285_peptide_translation
   6470 H2O + 3235 ATP + 3235 GTP + 69 L-Tyrosyl-tRNA(Tyr) + 50 L-Alanyl-tRNA(Ala) + 47 L-Arginyl-tRNA(Arg) + 89 L-Asparaginyl-tRNA(Asn) + 10 L-Cysteinyl-tRNA(Cys) + 53 L-Glutaminyl-tRNA(Gln) + 45 Glycyl-tRNA(Gly) + 34 L-Histidyl-tRNA(His) + 115 L-Isoleucyl-tRNA(Ile) + 242 L-Leucyl-tRNA(Leu) + 119 L-Lysine-tRNA (Lys) + 20 L-Methionyl-tRNA (Met) + 101 L-Phenylalanyl-tRNA(Phe) + 60 L-Prolyl-tRNA(Pro) + 153 L-Seryl-tRNA(Ser) + 99 L-Threonyl-tRNA(Thr) + 23 L-Tryptophanyl-tRNA(Trp) + 92 L-Valyl-tRNA(Val) + 88 L-Aspartyl-tRNA(Asp) + 108 L-Glutamyl-tRNA(Glu) -> 6470 H+ + 6470 Phosphate + 3235 ADP + 3235 GDP + 69 tRNA(Tyr) + 50 tRNA(Ala) + 47 tRNA(Arg) + 89 tRNA(Asn) + 10 tRNA(Cys) + 53 tRNA(Gln) + 45 tRNA(Gly) + 34 tRNA(His) + 115 tRNA(Ile) + 242 tRNA(Leu) + 119 tRNA(Lys) + 20 tRNA(Met) + 101 tRNA(Phe) + 60 tRNA(Pro) + 153 tRNA(Ser) + 99 tRNA(Thr) + 23 tRNA(Trp) + 92 tRNA(Val) + 88 tRNA(Asp) + 108 tRNA (Glu) + PAS_chr1-4_0285_peptide  (cytoplasm)